A KEGG organism pathway
Organism: Procambarus clarkii (red swamp crayfish) (Eukaryotes > Animals > other Arthropods > Crustaceans) (part 5 of 9)
The steps and any description are KEGG's general ones. This genome's genes are matched to them by orthology.

## Reaction sequence 87
(2) D-Glucose 1-phosphate <=> D-Glucose 6-phosphate (R08639, EC 5.4.2.2). Catalysed by phosphoglucomutase: Pgm1.

## Reaction sequence 88 (genes listed for only part of it)
(1) 2,22,25-Trideoxyecdysone <=> 2,22-Dideoxyecdysone (R08133, EC 1.14.-.-). Catalysed by ecdysteroid 25-hydroxylase: phtm (123752408).
(2) 2,22-Dideoxyecdysone <=> 2-Deoxyecdysone. 2,22-Dideoxyecdysone + Oxygen + 2 Reduced adrenal ferredoxin + 2 H+ <=> 2-Deoxyecdysone + 2 Oxidized adrenal ferredoxin + H2O (R08134, EC 1.14.15.44). Catalysed by 3-dehydro-2,22-dideoxyecdysone 22-hydroxylase: dib (123754302).
(3) 2-Deoxyecdysone <=> Ecdysone. Reaction R08135. No gene is listed for this step.
(4) Ecdysone <=> 20-Hydroxyecdysone. Reaction R02374. No gene is listed for this step.

## Reaction sequence 89 (genes listed for only part of it)
(1) myo-Inositol <=> D-Glucuronate. myo-Inositol + Oxygen <=> D-Glucuronate + H2O (R01184, EC 1.13.99.1). Catalysed by inositol oxygenase: Miox (123765027).
(2) D-Glucuronate <=> D-Glucuronate 1-phosphate. ATP + D-Glucuronate <=> ADP + D-Glucuronate 1-phosphate (R01476, EC 2.7.1.43). Catalysed by glucuronokinase: 123745655.
(3) D-Glucuronate 1-phosphate <=> UDP-glucuronate. Reaction R01381. No gene is listed for this step.

## Further reactions
* (25R)-3alpha,7alpha,12alpha-Trihydroxy-5beta-cholestan-26-oyl-CoA <=> (25S)-3alpha,7alpha,12alpha-Trihydroxy-5beta-cholestan-26-oyl-CoA (R08734, EC 5.1.99.4). Catalysed by alpha-methylacyl-CoA racemase: Amacr (123774753).
* Choloyl-CoA <=> Cholic acid. Choloyl-CoA + H2O <=> Cholic acid + CoA (R07296, EC 3.1.2.27). Catalysed by bile acid-CoA:amino acid N-acyltransferase: 123754342.
* (25R)-3alpha,7alpha-Dihydroxy-5beta-cholestanoyl-CoA <=> (25S)-3alpha,7alpha-Dihydroxy-5beta-cholestanoyl-CoA (R08739, EC 5.1.99.4). Catalysed by alpha-methylacyl-CoA racemase: Amacr.
* Chenodeoxycholoyl-CoA <=> Chenodeoxycholate. Chenodeoxycholate + CoA <=> Chenodeoxycholoyl-CoA + H2O (R03974, EC 3.1.2.27). Catalysed by bile acid-CoA:amino acid N-acyltransferase: 123754342.
* Delta7-Avenasterol <=> 5-Dehydroavenasterol. Delta7-Avenasterol + 2 Ferrocytochrome b5 + Oxygen + 2 H+ <=> 5-Dehydroavenasterol + 2 Ferricytochrome b5 + 2 H2O (R07486, EC 1.14.19.20). Catalysed by Delta7-sterol 5-desaturase: 123767940.
* 5-Dehydroavenasterol <=> Isofucosterol (R07487, EC 1.3.1.21). Catalysed by 7-dehydrocholesterol reductase: 123745382.
* Episterol <=> 5-Dehydroepisterol. Episterol + 2 Ferrocytochrome b5 + Oxygen + 2 H+ <=> 5-Dehydroepisterol + 2 Ferricytochrome b5 + 2 H2O (R07491, EC 1.14.19.20). Catalysed by Delta7-sterol 5-desaturase: 123767940.
* 5-Dehydroepisterol <=> 24-Methylenecholesterol (R07492, EC 1.3.1.21). Catalysed by 7-dehydrocholesterol reductase: 123745382.
* (3S)-Citramalyl-CoA <=> Acetyl-CoA + Pyruvate (R00237, EC 4.1.3.25). Catalysed by (S)-citramalyl-CoA lyase: 123747318.
* 4,4-Dimethyl-5alpha-cholesta-8,14,24-trien-3beta-ol <=> 14-Demethyllanosterol. 14-Demethyllanosterol + NADP+ <=> 4,4-Dimethyl-5alpha-cholesta-8,14,24-trien-3beta-ol + NADPH + H+ (R05639, EC 1.3.1.70). Catalysed by Delta14-sterol reductase (lamin-B receptor): 123770467.
* Lathosterol <=> 7-Dehydrocholesterol. Lathosterol + 2 Ferrocytochrome b5 + Oxygen + 2 H+ <=> 7-Dehydrocholesterol + 2 Ferricytochrome b5 + 2 H2O (R07215, EC 1.14.19.20). Catalysed by Delta7-sterol 5-desaturase: 123767940.
* 7-Dehydrocholesterol <=> Cholesterol. Cholesterol + NAD+ <=> 7-Dehydrocholesterol + NADH + H+ (R01451, EC 1.3.1.21). Catalysed by 7-dehydrocholesterol reductase: 123745382.
* 7-Dehydrocholesterol <=> Cholesterol. Cholesterol + NADP+ <=> 7-Dehydrocholesterol + NADPH + H+ (R01456, EC 1.3.1.21). Catalysed by 7-dehydrocholesterol reductase: 123745382.
* OPC8-CoA <=> trans-2-Enoyl-OPC8-CoA. OPC8-CoA + FAD <=> trans-2-Enoyl-OPC8-CoA + FADH2 (R07888, EC 1.3.3.6). Catalysed by acyl-CoA oxidase: 123757282, 123768430, 123769769.
* OPC6-CoA <=> trans-2-Enoyl-OPC6-CoA. OPC6-CoA + FAD <=> trans-2-Enoyl-OPC6-CoA + FADH2 (R07892, EC 1.3.3.6). Catalysed by acyl-CoA oxidase: 123757282, 123768430, 123769769.
* OPC4-CoA <=> trans-2-Enoyl-OPC4-CoA. OPC4-CoA + FAD <=> trans-2-Enoyl-OPC4-CoA + FADH2 (R07896, EC 1.3.3.6). Catalysed by acyl-CoA oxidase: 123757282, 123768430, 123769769.
* 4-Coumarate <=> p-Coumaroyl-CoA. ATP + 4-Coumarate + CoA <=> AMP + Diphosphate + p-Coumaroyl-CoA (R01616, EC 6.2.1.12). Catalysed by 4-coumarate--CoA ligase: 123760389.
* Pyruvate <=> Oxaloacetate. ATP + Pyruvate + HCO3- <=> ADP + Orthophosphate + Oxaloacetate (R00344, EC 6.4.1.1). Catalysed by pyruvate carboxylase: PCB (123765429).
* Citrate <=> Acetyl-CoA. ATP + Citrate + CoA <=> ADP + Orthophosphate + Acetyl-CoA + Oxaloacetate (R00352, EC 2.3.3.8). Catalysed by ATP citrate (pro-S)-lyase: ATPCL (123767574).
* (2S)-Ethylmalonyl-CoA <=> (2R)-Ethylmalonyl-CoA (R09979, EC 5.1.99.1). Catalysed by methylmalonyl-CoA/ethylmalonyl-CoA epimerase: 123758769.
* 2-Oxoglutarate <=> L-Glutamate. L-Glutamate + NADP+ + H2O <=> 2-Oxoglutarate + Ammonia + NADPH + H+ (R00248, EC 1.4.1.3). Catalysed by glutamate dehydrogenase (NAD(P)+): Gdh (123773685).
* D-Erythrose 4-phosphate + Glycerone phosphate <=> Sedoheptulose 1,7-bisphosphate. Sedoheptulose 1,7-bisphosphate <=> Glycerone phosphate + D-Erythrose 4-phosphate (R01829, EC 4.1.2.13). Catalysed by fructose-bisphosphate aldolase, class I: Ald1, 123768117.
* 3-Methyl-2-oxobutanoic acid <=> L-Valine. L-Valine + 2-Oxoglutarate <=> 3-Methyl-2-oxobutanoic acid + L-Glutamate (R01214, EC 2.6.1.42). Catalysed by branched-chain amino acid aminotransferase: Bcat, 138349716.
* (S)-3-Methyl-2-oxopentanoic acid <=> L-Isoleucine. L-Isoleucine + 2-Oxoglutarate <=> (S)-3-Methyl-2-oxopentanoic acid + L-Glutamate (R02199, EC 2.6.1.42). Catalysed by branched-chain amino acid aminotransferase: Bcat, 138349716.
* D-Glycerate <=> 2-Phospho-D-glycerate. D-Glycerate + ATP <=> 2-Phospho-D-glycerate + ADP (R08572, EC 2.7.1.165). Catalysed by glycerate 2-kinase: 123759630.
* alpha-D-Glucose 6-phosphate <=> beta-D-Glucose 6-phosphate (R02739, EC 5.1.3.15). Catalysed by glucose-6-phosphate 1-epimerase: 123760053.
* L-Glutamate <=> L-Glutamyl-tRNA(Glu). tRNA(Glu) + L-Glutamate + ATP <=> L-Glutamyl-tRNA(Glu) + Diphosphate + AMP (R05578, EC 6.1.1.17). Catalysed by glutamyl-tRNA synthetase: GluRS-m (123758744); bifunctional glutamyl/prolyl-tRNA synthetase: 123767151.
* Malonyl-[acp] methyl ester <=> 3-Ketoglutaryl-[acp] methyl ester. Malonyl-[acp] methyl ester + Malonyl-[acyl-carrier protein] <=> 3-Ketoglutaryl-[acp] methyl ester + CO2 + Acyl-carrier protein (R10115, EC 2.3.1.179). Catalysed by 3-oxoacyl-[acyl-carrier-protein] synthase II: 123770506.
* Glutaryl-[acp] methyl ester <=> 3-Ketopimeloyl-[acp] methyl ester. Glutaryl-[acp] methyl ester + Malonyl-[acyl-carrier protein] <=> 3-Ketopimeloyl-[acp] methyl ester + CO2 + Acyl-carrier protein (R10119, EC 2.3.1.179). Catalysed by 3-oxoacyl-[acyl-carrier-protein] synthase II: 123770506.
* Uridine <=> alpha-D-Ribose 1-phosphate. Uridine + Orthophosphate <=> Uracil + alpha-D-Ribose 1-phosphate (R01876, EC 2.4.2.3). Catalysed by uridine phosphorylase: 123762660.
* Riboflavin <=> FMN. ATP + Riboflavin <=> ADP + FMN (R00549, EC 2.7.1.26). Catalysed by riboflavin kinase: Rfk (123756760).
* FMN <=> FAD. ATP + FMN <=> Diphosphate + FAD (R00161, EC 2.7.7.2). Catalysed by FAD synthetase: 123775196.
* 5-Methoxy-2-methyl-3-(all-trans-polyprenyl)benzene-1,4-diol <=> 3-Demethylubiquinol. 5-Methoxy-2-methyl-3-(all-trans-polyprenyl)benzene-1,4-diol + Reduced acceptor + Oxygen <=> 3-Demethylubiquinol + Acceptor + H2O (R12067, EC 1.14.99.60). Catalysed by 3-demethoxyubiquinol 3-hydroxylase: Coq7.
* meso-2,6-Diaminoheptanedioate <=> L-Lysine. meso-2,6-Diaminoheptanedioate <=> L-Lysine + CO2 (R00451, EC 4.1.1.20). Catalysed by diaminopimelate decarboxylase: 123746456.
* L-Cystathionine <=> L-Homocysteine. L-Cystathionine + H2O <=> L-Homocysteine + Ammonia + Pyruvate (R01286, EC 4.4.1.13). Catalysed by kynurenine---oxoglutarate transaminase / cysteine-S-conjugate beta-lyase / glutamine---phenylpyruvate transaminase: 123747301.
* L-Homocysteine <=> L-Methionine. 5-Methyltetrahydrofolate + L-Homocysteine <=> Tetrahydrofolate + L-Methionine (R00946, EC 2.1.1.13). Catalysed by 5-methyltetrahydrofolate--homocysteine methyltransferase: 123754994.
* Cob(II)yrinate a,c diamide <=> Adenosyl cobyrinate a,c diamide. 2 ATP + 2 Cob(II)yrinate a,c diamide + [Reduced NADPH---hemoprotein reductase] <=> 2 Triphosphate + 2 Adenosyl cobyrinate a,c diamide + [Oxidized NADPH---hemoprotein reductase] (R12184, EC 2.5.1.17). Catalysed by cob(I)alamin adenosyltransferase: 123765444.
* 5-Carboxy-2-pentenoyl-CoA <=> (3S)-3-Hydroxyadipyl-CoA. 5-Carboxy-2-pentenoyl-CoA + H2O <=> (3S)-3-Hydroxyadipyl-CoA (R06942, EC 4.2.1.17). Catalysed by enoyl-CoA hydratase: 123763246, 123767319; enoyl-CoA hydratase / long-chain 3-hydroxyacyl-CoA dehydrogenase: Mtpalpha.
* (3S)-3-Hydroxyadipyl-CoA <=> 3-Oxoadipyl-CoA. (3S)-3-Hydroxyadipyl-CoA + NAD+ <=> 3-Oxoadipyl-CoA + NADH + H+ (R06941, EC 1.1.1.35). Catalysed by 3-hydroxyacyl-CoA dehydrogenase: 123759680.
* Deamino-NAD+ <=> NAD+. ATP + Deamino-NAD+ + L-Glutamine + H2O <=> AMP + Diphosphate + NAD+ + L-Glutamate (R00257, EC 6.3.5.1). Catalysed by NAD+ synthase (glutamine-hydrolysing): 123745347, Nadsyn (123762348).
* D-Fructose 6-phosphate <=> D-Mannose 6-phosphate. D-Mannose 6-phosphate <=> D-Fructose 6-phosphate (R00772, EC 5.3.1.8). Catalysed by mannose-6-phosphate isomerase: Mpi (123770656).
* Oxaloacetate <=> L-Aspartate. L-Aspartate + 2-Oxoglutarate <=> Oxaloacetate + L-Glutamate (R00355, EC 2.6.1.1). Catalysed by aspartate aminotransferase, cytoplasmic: Got1; aspartate aminotransferase, mitochondrial: Got2.
* Pyruvate <=> L-Alanine. L-Alanine + 2-Oxoglutarate <=> Pyruvate + L-Glutamate (R00258, EC 2.6.1.2). Catalysed by alanine transaminase: 123757118.
* N-(L-Arginino)succinate <=> L-Arginine + Fumarate. N-(L-Arginino)succinate <=> Fumarate + L-Arginine (R01086, EC 4.3.2.1). Catalysed by argininosuccinate lyase: Argl (123774900).
* 7,8-Dihydroneopterin 3'-triphosphate <=> 6-Carboxy-5,6,7,8-tetrahydropterin. 7,8-Dihydroneopterin 3'-triphosphate + H2O <=> 6-Carboxy-5,6,7,8-tetrahydropterin + Acetaldehyde + Triphosphate (R09959, EC 4.1.2.50). Catalysed by 6-pyruvoyltetrahydropterin/6-carboxytetrahydropterin synthase: pr.
* Acetate <=> Acetyl-CoA. ATP + Acetate + CoA <=> AMP + Diphosphate + Acetyl-CoA (R00235, EC 6.2.1.1). Catalysed by acetyl-CoA synthetase: 123747158, AcCoAS (123768512), 138362990.
* L-Gulonate <=> L-Gulono-1,4-lactone. L-Gulono-1,4-lactone + H2O <=> L-Gulonate (R02933, EC 3.1.1.17). Catalysed by gluconolactonase: 123752442, 123771283.
* 2-Oxo-3-hydroxy-4-phosphobutanoate <=> O-Phospho-4-hydroxy-L-threonine. O-Phospho-4-hydroxy-L-threonine + 2-Oxoglutarate <=> 2-Oxo-3-hydroxy-4-phosphobutanoate + L-Glutamate (R05085, EC 2.6.1.52). Catalysed by phosphoserine aminotransferase: 123746550.
* Pyridoxine phosphate <=> Pyridoxal phosphate. Pyridoxine phosphate + Oxygen <=> Hydrogen peroxide + Pyridoxal phosphate (R00278, EC 1.4.3.5). Catalysed by pyridoxamine 5'-phosphate oxidase: 123771062.
* Thiamin monophosphate <=> Thiamine. Thiamin monophosphate + H2O <=> Thiamine + Orthophosphate (R02135, EC 3.1.3.1, 3.1.3.2). Catalysed by alkaline phosphatase: 123754584, 123755937, 123755938, 123758335, 123760985, 123766200; low molecular weight phosphotyrosine protein phosphatase: 123766264.
* Thiamine <=> Thiamin diphosphate. ATP + Thiamine <=> AMP + Thiamin diphosphate (R00619, EC 2.7.6.2). Catalysed by thiamine pyrophosphokinase: 123767941.
* L-Tryptophan <=> Tryptamine. L-Tryptophan <=> Tryptamine + CO2 (R00685, EC 4.1.1.105, 4.1.1.28). Catalysed by aromatic-L-amino-acid/L-tryptophan decarboxylase: Ddc.
* 17alpha-Hydroxypregnenolone <=> 17alpha-Hydroxyprogesterone. 17alpha-Hydroxypregnenolone + NAD+ <=> 17alpha-Hydroxyprogesterone + NADH + H+ (R03327, EC 1.1.1.145, 5.3.3.1). Catalysed by 3beta-hydroxy-Delta5-steroid dehydrogenase / steroid Delta-isomerase: 123764960.
* 17alpha-Hydroxyprogesterone <=> 5alpha-Pregnan-17alpha-ol-3,20-dione. 5alpha-Pregnan-17alpha-ol-3,20-dione + NADP+ <=> 17alpha-Hydroxyprogesterone + NADPH + H+ (R13215, EC 1.3.1.22). Catalysed by 3-oxo-5-alpha-steroid 4-dehydrogenase 1: 123769258.
* 2-trans,6-trans-Farnesal <=> Farnesoic acid. 2-trans,6-trans-Farnesal + NAD+ + H2O <=> Farnesoic acid + NADH + H+ (R08146, EC 1.2.1.3). Catalysed by aldehyde dehydrogenase (NAD+): 123747085, 123755962, Aldh (123763709), 138358911.
* Farnesoic acid <=> Methyl farnesoate. Farnesoic acid + S-Adenosyl-L-methionine <=> Methyl farnesoate + S-Adenosyl-L-homocysteine (R08147, EC 2.1.1.325). Catalysed by juvenile hormone-III synthase: jhamt (123766013); farsoic acid methyltransferase: 123756386.
* Juvenile hormone III acid <=> Juvenile hormone III. Juvenile hormone III acid + S-Adenosyl-L-methionine <=> Juvenile hormone III + S-Adenosyl-L-homocysteine (R08151, EC 2.1.1.325). Catalysed by juvenile hormone-III synthase: jhamt.
* Pregnenolone <=> Progesterone. Pregnenolone + NAD+ <=> Progesterone + NADH + H+ (R02216, EC 1.1.1.145, 5.3.3.1). Catalysed by 3beta-hydroxy-Delta5-steroid dehydrogenase / steroid Delta-isomerase: 123764960.
* Tn antigen <=> Thomsen-Friedenreich antigen. UDP-D-galactose + Tn antigen <=> UDP + Thomsen-Friedenreich antigen (R05908, EC 2.4.1.122). Catalysed by glycoprotein-N-acetylgalactosamine 3-beta-galactosyltransferase: 123760829, 123766844, 138366941.
* L-Threonine <=> 2-Oxobutanoate. L-Threonine <=> 2-Oxobutanoate + Ammonia (R00996, EC 4.3.1.19). Catalysed by L-serine/L-threonine ammonia-lyase: 123765583.
* N-Acetyl-D-mannosamine 6-phosphate <=> N-Acetylneuraminate 9-phosphate. N-Acetylneuraminate 9-phosphate + Orthophosphate <=> N-Acetyl-D-mannosamine 6-phosphate + Phosphoenolpyruvate + H2O (R04435, EC 2.5.1.56, 2.5.1.57). Catalysed by sialic acid synthase: NANS (123769285).
* N-Acetylneuraminate <=> CMP-N-acetylneuraminate. CTP + N-Acetylneuraminate <=> Diphosphate + CMP-N-acetylneuraminate (R01117, EC 2.7.7.43). Catalysed by N-acylneuraminate/3-deoxy-D-glycero-D-galacto-nononate cytidylyltransferase: Csas (123763938).
* L-Tyrosine <=> Tyramine. L-Tyrosine <=> Tyramine + CO2 (R00736, EC 4.1.1.28). Catalysed by aromatic-L-amino-acid/L-tryptophan decarboxylase: Ddc.
* Ammonia <=> L-Glutamine. ATP + L-Glutamate + Ammonia <=> ADP + Orthophosphate + L-Glutamine (R00253, EC 6.3.1.2). Catalysed by glutamine synthetase: 123753391.
* (2R)-3-Sulfolactate <=> 3-Sulfopyruvate. (2R)-3-Sulfolactate + NAD+ <=> 3-Sulfopyruvate + NADH + H+ (R07136, EC 1.1.1.37). Catalysed by malate dehydrogenase: Mdh1; malate dehydrogenase: Mdh2.
* N-Acetylornithine <=> L-Ornithine. N-Acetylornithine + H2O <=> Acetate + L-Ornithine (R00669, EC 3.5.1.14). Catalysed by aminoacylase: 123745691, 123762308.
* L-Aspartate <=> Iminoaspartate. L-Aspartate + NAD+ <=> Iminoaspartate + NADH + H+ (R07410, EC 1.4.1.21). Catalysed by aspartate dehydrogenase: 123746103.
* L-Aspartate <=> Iminoaspartate. L-Aspartate + NADP+ <=> Iminoaspartate + NADPH + H+ (R07407, EC 1.4.1.21). Catalysed by aspartate dehydrogenase: 123746103.
* L-Aspartate <=> beta-Alanine. L-Aspartate <=> beta-Alanine + CO2 (R00489, EC 4.1.1.15). Catalysed by glutamate decarboxylase: Gad1.
* Acetoacetate <=> (R)-3-Hydroxybutanoate. (R)-3-Hydroxybutanoate + NAD+ <=> Acetoacetate + NADH + H+ (R01361, EC 1.1.1.30). Catalysed by 3-hydroxybutyrate dehydrogenase: 123764257, 123765225, 123767846, 123768440, 123768582, 123772227, 123774546.
* Sarcosine <=> Glycine. Sarcosine + H2O + Oxygen <=> Glycine + Formaldehyde + Hydrogen peroxide (R00610, EC 1.5.3.1). Catalysed by sarcosine oxidase / L-pipecolate oxidase: 123772393.
* L-Serine <=> Pyruvate. L-Serine <=> Pyruvate + Ammonia (R00220, EC 4.3.1.17, 4.3.1.19). Catalysed by L-serine/L-threonine ammonia-lyase: 123765583.
* 3-Aminopropanal <=> beta-Alanine. 3-Aminopropanal + NAD+ + H2O <=> beta-Alanine + NADH + H+ (R00904, EC 1.2.1.3, 1.2.1.5). Catalysed by aldehyde dehydrogenase (NAD+): 123747085, 123755962, Aldh, 138358911; aldehyde dehydrogenase (NAD(P)+): Aldh-III (123773017); aldehyde dehydrogenase family 9 member A1: 123767126; aldehyde dehydrogenase family 7 member A1: Aldh7A1.
* dTDP-glucose <=> dTDP-4-oxo-6-deoxy-D-glucose. dTDP-glucose <=> dTDP-4-oxo-6-deoxy-D-glucose + H2O (R06513, EC 4.2.1.46). Catalysed by dTDP-glucose 4,6-dehydratase: 138362251.
* CDP-4-dehydro-6-deoxy-D-glucose <=> CDP-4-dehydro-3,6-dideoxy-D-glucose. CDP-4-dehydro-3,6-dideoxy-D-glucose + NAD+ + H2O <=> CDP-4-dehydro-6-deoxy-D-glucose + NADH + H+ (R03391, EC 1.17.1.1). Catalysed by CDP-4-dehydro-6-deoxyglucose reductase, E1: 138362257.
* CDP-4-dehydro-6-deoxy-D-glucose <=> CDP-4-dehydro-3,6-dideoxy-D-glucose. CDP-4-dehydro-3,6-dideoxy-D-glucose + NADP+ + H2O <=> CDP-4-dehydro-6-deoxy-D-glucose + NADPH + H+ (R03392, EC 1.17.1.1). Catalysed by CDP-4-dehydro-6-deoxyglucose reductase, E1: 138362257.
* N-Acetyl-alpha-D-galactosamine 1-phosphate <=> UDP-N-acetyl-D-galactosamine. UTP + N-Acetyl-alpha-D-galactosamine 1-phosphate <=> Diphosphate + UDP-N-acetyl-D-galactosamine (R10183, EC 2.7.7.83). Catalysed by UDP-N-acetylglucosamine/UDP-N-acetylgalactosamine diphosphorylase: mmy.
* S-Adenosyl-L-homocysteine <=> L-Homocysteine. S-Adenosyl-L-homocysteine + H2O <=> Adenosine + L-Homocysteine (R00192, EC 3.13.2.1). Catalysed by adenosylhomocysteinase: 123746870, Ahcy (123769813).
* Glycerone <=> Glycerone phosphate. ATP + Glycerone <=> ADP + Glycerone phosphate (R01011, EC 2.7.1.29). Catalysed by triose/dihydroxyacetone kinase / FAD-AMP lyase (cyclizing): 123764503.
* N4-Acetylaminobutanal <=> 4-Acetamidobutanoate. N4-Acetylaminobutanal + NAD+ + H2O <=> 4-Acetamidobutanoate + NADH + H+ (R05050, EC 1.2.1.3). Catalysed by aldehyde dehydrogenase (NAD+): 123747085, 123755962, Aldh, 138358911; aldehyde dehydrogenase family 9 member A1: 123767126; aldehyde dehydrogenase family 7 member A1: Aldh7A1.
* (S)-Malate <=> Pyruvate + CO2. (S)-Malate + NADP+ <=> Pyruvate + CO2 + NADPH + H+ (R00216, EC 1.1.1.40). Catalysed by malate dehydrogenase (oxaloacetate-decarboxylating)(NADP+): Men-b (123764031).
* Sulfate <=> Adenylyl sulfate. ATP + Sulfate <=> Diphosphate + Adenylyl sulfate (R00529, EC 2.7.7.4). Catalysed by 3'-phosphoadenosine 5'-phosphosulfate synthase: Papss (123767919).
* Adenylyl sulfate <=> 3'-Phosphoadenylyl sulfate. ATP + Adenylyl sulfate <=> ADP + 3'-Phosphoadenylyl sulfate (R00509, EC 2.7.1.25). Catalysed by 3'-phosphoadenosine 5'-phosphosulfate synthase: Papss.
* 2,5-Dioxopentanoate <=> 2-Oxoglutarate. 2,5-Dioxopentanoate + NADP+ + H2O <=> 2-Oxoglutarate + NADPH + H+ (R00264, EC 1.2.1.3). Catalysed by aldehyde dehydrogenase (NAD+): 123747085, 123755962, Aldh, 138358911.
* Phenylpyruvate <=> L-Phenylalanine. L-Phenylalanine + 2-Oxoglutarate <=> Phenylpyruvate + L-Glutamate (R00694, EC 2.6.1.1, 2.6.1.5). Catalysed by tyrosine aminotransferase: 123745669; aspartate aminotransferase, cytoplasmic: Got1; aspartate aminotransferase, mitochondrial: Got2.
* 1D-myo-Inositol 1,3,4-trisphosphate <=> 1D-myo-Inositol 1,3,4,6-tetrakisphosphate. ATP + 1D-myo-Inositol 1,3,4-trisphosphate <=> ADP + 1D-myo-Inositol 1,3,4,6-tetrakisphosphate (R03429, EC 2.7.1.159). Catalysed by inositol-1,3,4-trisphosphate 5/6-kinase / inositol-tetrakisphosphate 1-kinase: 123775189.
* L-Glutamate 5-semialdehyde <=> L-Glutamate. L-Glutamate 5-semialdehyde + NADP+ + H2O <=> L-Glutamate + NADPH + H+ (R13148, EC 1.2.1.88). Catalysed by 1-pyrroline-5-carboxylate dehydrogenase: P5CDh1 (123767892).
* D-Mannose 6-phosphate <=> 3-Deoxy-D-glycero-D-galacto-non-2-ulopyranosonate 9-phosphate. Phosphoenolpyruvate + D-Mannose 6-phosphate + H2O <=> 3-Deoxy-D-glycero-D-galacto-non-2-ulopyranosonate 9-phosphate + Orthophosphate (R11439, EC 2.5.1.132). Catalysed by sialic acid synthase: NANS.
* 3-Deoxy-D-glycero-D-galacto-non-2-ulopyranosonate <=> CMP-3-deoxy-D-glycero-D-galacto-non-2-ulopyranosonate. CTP + 3-Deoxy-D-glycero-D-galacto-non-2-ulopyranosonate <=> Diphosphate + CMP-3-deoxy-D-glycero-D-galacto-non-2-ulopyranosonate (R11441, EC 2.7.7.92). Catalysed by N-acylneuraminate/3-deoxy-D-glycero-D-galacto-nononate cytidylyltransferase: Csas.
* UDP-glucuronate <=> UDP-D-xylose. UDP-glucuronate <=> UDP-D-xylose + CO2 (R01384, EC 4.1.1.35). Catalysed by UDP-glucuronate decarboxylase: 123774591.
* N-Acetyl-D-glucosamine <=> N-Acetyl-D-glucosamine 6-phosphate. ATP + N-Acetyl-D-glucosamine <=> ADP + N-Acetyl-D-glucosamine 6-phosphate (R01201, EC 2.7.1.59). Catalysed by N-acetylglucosamine kinase: Nagk (123760323).
* N-Acylsphingosine <=> Glucosylceramide. UDP-glucose + N-Acylsphingosine <=> UDP + Glucosylceramide (R01497, EC 2.4.1.80). Catalysed by ceramide glucosyltransferase: GlcT (123762036).
* Betaine aldehyde <=> Betaine. Betaine aldehyde + NAD+ + H2O <=> Betaine + NADH + 2 H+ (R02565, EC 1.2.1.8). Catalysed by aldehyde dehydrogenase family 7 member A1: Aldh7A1.
* Betaine aldehyde <=> Betaine. Betaine aldehyde + NADP+ + H2O <=> Betaine + NADPH + 2 H+ (R02566, EC 1.2.1.8). Catalysed by aldehyde dehydrogenase family 7 member A1: Aldh7A1.
* Lactosylceramide <=> Globotriaosylceramide. UDP-D-galactose + Lactosylceramide <=> UDP + Globotriaosylceramide (R05960, EC 2.4.1.228). Catalysed by lactosylceramide 4-alpha-galactosyltransferase: 123754537, 123759876, 123761896, 123765081.
* Lc3Cer <=> Lc4Cer. UDP-D-galactose + Lc3Cer <=> UDP + Lc4Cer (R06006, EC 2.4.1.86). Catalysed by beta-1,3-galactosyltransferase 2: 123756797.
* Hexadecanoic acid <=> Palmitoyl-CoA. ATP + Hexadecanoic acid + CoA <=> AMP + Palmitoyl-CoA + Diphosphate (R01280, EC 6.2.1.3). Catalysed by long-chain-fatty-acid---CoA ligase: 123746677, Acsl (123767749); long-chain-fatty-acid---CoA ligase: 123767158, bgm (123774176).
* Ubiquinone + NADH + H+ => Ubiquinol + NAD+. Ubiquinone + NADH + H+ + 4 H+ <=> Ubiquinol + NAD+ + 4 H+ (R11945, EC 7.1.1.2). Catalysed by NADH-ubiquinone oxidoreductase chain 1: ND1 (11763616); NADH-ubiquinone oxidoreductase chain 2: ND2 (11763608); NADH-ubiquinone oxidoreductase chain 3: ND3 (11763615); NADH-ubiquinone oxidoreductase chain 4: ND4 (11763606); NADH-ubiquinone oxidoreductase chain 4L: ND4L (11763605); NADH-ubiquinone oxidoreductase chain 5: ND5 (11763607); NADH-ubiquinone oxidoreductase chain 6: ND6 (11763609); NADH dehydrogenase (ubiquinone) Fe-S protein 1: ND-75 (123747026); NADH dehydrogenase (ubiquinone) Fe-S protein 2: ND-49 (123746709); NADH dehydrogenase (ubiquinone) Fe-S protein 3: 123768049; NADH dehydrogenase (ubiquinone) Fe-S protein 7: 123775307; NADH dehydrogenase (ubiquinone) Fe-S protein 8: ND-23 (123769532); NADH dehydrogenase (ubiquinone) flavoprotein 1: 123746736; NADH dehydrogenase (ubiquinone) flavoprotein 2: ND-24 (123756353).
* Ubiquinone + Succinate <=> Ubiquinol + Fumarate (R13223, EC 1.3.5.1). Catalysed by succinate dehydrogenase (ubiquinone) iron-sulfur subunit: 123761065.
* D-Ribose 5-phosphate <=> 5-Phospho-alpha-D-ribose 1-diphosphate. ATP + D-Ribose 5-phosphate <=> AMP + 5-Phospho-alpha-D-ribose 1-diphosphate (R01049, EC 2.7.6.1). Catalysed by ribose-phosphate pyrophosphokinase: Prps (123744993).
* (Glc)3 (GlcNAc)2 (Man)9 (PP-Dol)1 + Protein asparagine <=> Dolichyl diphosphate + (Glc)3 (GlcNAc)2 (Man)9 (Asn)1. Protein asparagine + G00008 <=> Dolichyl diphosphate + G00009 (R05976, EC 2.4.99.18). Catalysed by dolichyl-diphosphooligosaccharide---protein glycosyltransferase: Stt3B (123763699), Stt3A (123770741); dolichyl-diphosphooligosaccharide---protein glycosyltransferase subunit 1 (ribophorin I): 123759700; dolichyl-diphosphooligosaccharide---protein glycosyltransferase subunit 2 (ribophorin II): OstDelta (123770311); dolichyl-diphosphooligosaccharide---protein glycosyltransferase subunit DAD1/OST2: Dad1 (123770569); dolichyl-diphosphooligosaccharide---protein glycosyltransferase subunit DDOST/WBP1: Ost48 (123746083).
* ADP + Orthophosphate <=> ATP + H2O. ATP + H2O <=> ADP + Orthophosphate (R00086, EC 3.6.1.15, 3.6.1.-). Catalysed by adenosinetriphosphatase: 123764975; nucleoside-triphosphatase: 123754280.
* Malonyl-[acyl-carrier protein] + Hexadecanoyl-[acp] <=> 3-Oxostearoyl-[acp]. Hexadecanoyl-[acp] + Malonyl-[acyl-carrier protein] <=> 3-Oxostearoyl-[acp] + Acyl-carrier protein + CO2 (R07762, EC 2.3.1.179, 2.3.1.199). Catalysed by 3-oxoacyl-[acyl-carrier-protein] synthase II: 123770506; elongation of very long chain fatty acids protein 6: Baldspot (123772501).
* Tetradecanoyl-[acp] <=> Tetradecanoic acid. Tetradecanoyl-[acp] + H2O <=> Acyl-carrier protein + Tetradecanoic acid (R08159, EC 3.1.2.14). Catalysed by fatty acid synthase, animal type: 123773166.
* Hexadecanoyl-[acp] <=> Hexadecanoic acid. Hexadecanoyl-[acp] + H2O <=> Acyl-carrier protein + Hexadecanoic acid (R01706, EC 2.3.1.85). Catalysed by fatty acid synthase, animal type: 123773166.
* Hexadecanoic acid <=> Palmitoyl-CoA. Palmitoyl-CoA + H2O <=> CoA + Hexadecanoic acid (R01274, EC 3.1.2.22). Catalysed by palmitoyl-protein thioesterase: Ppt1 (123745793), Ppt2 (123765445).
* Palmitoyl-CoA + Retinol <=> CoA + Retinyl palmitate (R02367, EC 2.3.1.76). Catalysed by diacylglycerol O-acyltransferase 1: mdy.
* Retinol <=> Retinal. Retinol + NAD+ <=> Retinal + NADH + H+ (R02124, EC 1.1.1.1). Catalysed by S-(hydroxymethyl)glutathione dehydrogenase / alcohol dehydrogenase: Fdh (123770288).
* Retinoate <=> all-trans-4-Hydroxyretinoic acid. Retinoate + [Reduced NADPH---hemoprotein reductase] + Oxygen <=> all-trans-4-Hydroxyretinoic acid + [Oxidized NADPH---hemoprotein reductase] + H2O (R08392, EC 1.14.14.1). Catalysed by cytochrome P450 family 2 subfamily B: 123773186.
* Links Retinol and Retinyl ester. Acyl-CoA + Retinol <=> CoA + Retinyl ester (R02366, EC 2.3.1.76). Catalysed by diacylglycerol O-acyltransferase 1: mdy.
* 11-cis-Retinol <=> 11-cis-Retinyl palmitate. Palmitoyl-CoA + 11-cis-Retinol <=> CoA + 11-cis-Retinyl palmitate (R08381, EC 2.3.1.76). Catalysed by diacylglycerol O-acyltransferase 1: mdy.
* Retinol <=> Retinal. Retinol + NADP+ <=> Retinal + NADPH + H+ (R08379, EC 1.1.1.300, 1.1.1.-). Catalysed by dehydrogenase/reductase SDR family member 4: 123746257.
* Pantetheine 4'-phosphate <=> Dephospho-CoA. Dephospho-CoA + H2O <=> Pantetheine 4'-phosphate + AMP (R03036, EC 3.6.1.9). Catalysed by ectonucleotide pyrophosphatase/phosphodiesterase family member 1/3: 123758815, 123772503, 123772504, 123774946, 123775058, 123775343, 123775344, 138356100.
* Acetyl-CoA <=> Malonyl-CoA. Malonyl-CoA <=> Acetyl-CoA + CO2 (R00233, EC 4.1.1.9). Catalysed by malonyl-CoA decarboxylase: 123763929.
* Malonyl-CoA <=> Very-long-chain 3-oxoacyl-CoA. Very-long-chain acyl-CoA + Malonyl-CoA <=> Very-long-chain 3-oxoacyl-CoA + CO2 + CoA (R10825, EC 2.3.1.199). Catalysed by elongation of very long chain fatty acids protein 6: Baldspot; elongation of very long chain fatty acids protein 4: 123767691; elongation of very long chain fatty acids protein 7: 123759372.
* Acetoacetyl-CoA <=> Acetoacetate. Succinyl-CoA + Acetoacetate <=> Succinate + Acetoacetyl-CoA (R00410, EC 2.8.3.5). Catalysed by 3-oxoacid CoA-transferase: SCOT (123771042).
* Acetoacetyl-CoA <=> Acetoacetate. ATP + Acetoacetate + CoA <=> AMP + Diphosphate + Acetoacetyl-CoA (R01357, EC 6.2.1.16). Catalysed by acetoacetyl-CoA synthetase: 123768184.
* Cholesterol <=> 7-Dehydrocholesterol. Cholesterol + Oxygen + NADH + H+ <=> 7-Dehydrocholesterol + NAD+ + 2 H2O (R11007, EC 1.14.19.21). Catalysed by cholesterol 7-desaturase: nvd (123757872).
* Cholesterol <=> 7-Dehydrocholesterol. Cholesterol + Oxygen + NADPH + H+ <=> 7-Dehydrocholesterol + NADP+ + 2 H2O (R11008, EC 1.14.19.21). Catalysed by cholesterol 7-desaturase: nvd.
* Episterol <=> 5,7,24(28)-Ergostatrienol. Episterol + 2 Ferrocytochrome b5 + Oxygen + 2 H+ <=> 5,7,24(28)-Ergostatrienol + 2 Ferricytochrome b5 + 2 H2O (R07505). Catalysed by Delta7-sterol 5-desaturase: 123767940.
* Carnosine <=> beta-Alanyl-N(pi)-methyl-L-histidine. S-Adenosyl-L-methionine + Carnosine <=> S-Adenosyl-L-homocysteine + beta-Alanyl-N(pi)-methyl-L-histidine (R02144, EC 2.1.1.22). Catalysed by carnosine N-methyltransferase: 123755452.
* beta-Alanine <=> Carnosine. Carnosine + H2O <=> beta-Alanine + L-Histidine (R01166, EC 3.4.13.18). Catalysed by cytosolic nonspecific dipeptidase: Cndp2 (123756117).
* 3-Oxopropanoate <=> beta-Alanine. beta-Alanine + 2-Oxoglutarate <=> 3-Oxopropanoate + L-Glutamate (R00908, EC 2.6.1.19). Catalysed by 4-aminobutyrate aminotransferase / (S)-3-amino-2-methylpropionate transaminase: Gabat.
* Propanoyl-CoA <=> (S)-Methylmalonyl-CoA. (S)-Methylmalonyl-CoA <=> Propanoyl-CoA + CO2 (R00923, EC 4.1.1.-). Catalysed by ethylmalonyl-CoA/methylmalonyl-CoA decarboxylase: 123759394.
* Methylmalonate <=> (R)-Methylmalonyl-CoA. Methylmalonate + CoA + ATP <=> (R)-Methylmalonyl-CoA + AMP + Diphosphate (R03383, EC 6.2.1.-). Catalysed by malonyl-CoA/methylmalonyl-CoA synthetase: Acsf3 (123767340).
* Propanoyl-CoA <=> 2-Methylacetoacetyl-CoA. Propanoyl-CoA + Acetyl-CoA <=> CoA + 2-Methylacetoacetyl-CoA (R00927, EC 2.3.1.16). Catalysed by acetyl-CoA acyltransferase 2: yip2; acetyl-CoA acyltransferase: Mtpbeta.
* Propanoyl-CoA <=> Enzyme N6-(S-propyldihydrolipoyl)lysine. Propanoyl-CoA + Enzyme N6-(dihydrolipoyl)lysine <=> CoA + Enzyme N6-(S-propyldihydrolipoyl)lysine (R10998, EC 2.3.1.168). Catalysed by 2-oxoisovalerate dehydrogenase E2 component (dihydrolipoyl transacylase): Dbct, 123769487.
* L-Glutamate <=> L-Glutamine. L-Glutamine + H2O <=> L-Glutamate + Ammonia (R00256, EC 3.5.1.2, 6.3.5.5). Catalysed by glutaminase: 123767771, 123770658; carbamoyl-phosphate synthase / aspartate carbamoyltransferase / dihydroorotase: r.
* 2-Oxoglutaramate <=> 2-Oxoglutarate. 2-Oxoglutaramate + H2O <=> 2-Oxoglutarate + Ammonia (R00269, EC 3.5.1.3). Catalysed by omega-amidase: 123771074.
* 2-Oxoglutarate <=> L-Glutamate. 2 L-Glutamate + NAD+ <=> L-Glutamine + 2-Oxoglutarate + NADH + H+ (R00093, EC 1.4.1.14). Catalysed by glutamate synthase (NADH): 123755771.
* L-Glutamate <=> (S)-1-Pyrroline-5-carboxylate. (S)-1-Pyrroline-5-carboxylate + NAD+ + 2 H2O <=> L-Glutamate + NADH + H+ (R00707, EC 1.2.1.88). Catalysed by 1-pyrroline-5-carboxylate dehydrogenase: P5CDh1.
* 2-Oxoglutarate <=> L-Glutamate. L-Glutamate + NAD+ + H2O <=> 2-Oxoglutarate + Ammonia + NADH + H+ (R00243, EC 1.4.1.3). Catalysed by glutamate dehydrogenase (NAD(P)+): Gdh.
* Glyoxylate <=> (4R)-4-Hydroxy-2-oxoglutarate. (4R)-4-Hydroxy-2-oxoglutarate <=> Pyruvate + Glyoxylate (R00471, EC 4.1.3.16). Catalysed by 4-hydroxy-2-oxoglutarate aldolase: 123774790.

The pathway described above: Metabolic pathways - Procambarus clarkii (red swamp crayfish)
KEGG pathway pcla01100
